HOT1A3_5OrMore_nogap_model_SEED_model (wosnat/HOT1A3-model): Glyoxylate and dicarboxylate metabolism
Organism: an organism or community that the file does not name
4 reactions and 6 genes.
The model file names no subsystems; reactions are grouped by the subsystem or pathway that their identifiers have in BiGG, VMH, KEGG or MetaCyc, so a group may be only a fragment of its pathway.

reaction | equation | compartment | EC | gene rule | PMID
isocitrate glyoxylate lyase succinate forming | Isocitrate → Succinate + Glyoxalate | cytosol_0 | 4.1.3.1 | ACZ81_RS13685 | -
hydrogen-peroxide:hydrogen-peroxide oxidoreductase | 2 H2O + O2 → 2 H2O2 | cytosol_0 | 1.11.1.21, 1.11.1.6 | ACZ81_RS02015 or ACZ81_RS16920 or ACZ81_RS11995 | -
10-Formyltetrahydrofolate amidohydrolase | H2O + 10-Formyltetrahydrofolate → Formate + H+ + Tetrahydrofolate | cytosol_0 | 3.5.1.10 | ACZ81_RS01760 | -
2-Phosphoglycolate phosphohydrolase | H2O + 2-Phosphoglycolate → Phosphate + Glycolate | cytosol_0 | 3.1.3.18 | ACZ81_RS10880 | -

Genes: ACZ81_RS13685, ACZ81_RS02015, ACZ81_RS16920, ACZ81_RS11995, ACZ81_RS01760, ACZ81_RS10880